AGORA2 Escherichia coli 2730450: Galactose metabolism
Organism: Escherichia coli 2730450
12 reactions and 19 genes.

1. galactose-6-phosphate isomerase, EC 5.3.1.26
   6-Phospho-D-galactose <=> D-Tagatose 6-phosphate  (cytosol)
   Genes: EC2730450_RS01895 or WP_000151734.1

2. galactonate dehydratase, EC 4.2.1.6
   D-Galactonate => 2-Dehydro-3-deoxy-D-galactonate + H2O  (cytosol)
   Genes: EC2730450_RS21870 or EC2730450_RS21870

3. 2-dehydro-3-deoxygalactonokinase, EC 2.7.1.58
   2-Dehydro-3-deoxy-D-galactonate + ATP => 2-Dehydro-3-deoxy-D-galactonate 6-phosphate + ADP + H+  (cytosol)
   Genes: EC2730450_RS21880

4. 2-dehydro-3-deoxy-6-phosphogalactonate aldolase, EC 4.1.2.21
   2-Dehydro-3-deoxy-D-galactonate 6-phosphate <=> Glyceraldehyde 3-phosphate + Pyruvate  (cytosol)
   Genes: EC2730450_RS21875 or EC2730450_RS18260

5. Tagatose-bisphosphate aldolase, EC 4.1.2.40
   D-Tagatose 1,6-biphosphate <=> Dihydroxyacetone phosphate + Glyceraldehyde 3-phosphate  (cytosol)
   Genes: EC2730450_RS18650

6. 3-Ketolactose galactohydrolase
   3-Ketolactose + H2O <=> 3-Keto-beta-D-galactose + beta D-glucose  (cytosol)
   Genes: EC2730450_RS03460

7. b-galactosidase, EC 3.2.1.23
   H2O + Lactose => D-Galactose + D-glucose  (cytosol)
   Genes: EC2730450_RS03460 or EC2730450_RS03460

8. Galactokinase, EC 2.7.1.6
   ATP + D-Galactose => ADP + D-galactopyranose 1-phosphate + H+  (cytosol)
   Genes: EC2730450_RS05530 or WP_000053455.1

9. Galactose-1-Phosphate Uridylyltransferase, EC 2.7.7.10, 2.7.7.64
   D-galactopyranose 1-phosphate + H+ + UTP <=> Diphosphate + UDP-D-galactose(2-)  (cytosol)
   Genes: EC2730450_RS05535 or WP_001393956.1

10. UDPglucose 4-Epimerase, EC 5.1.3.2
   UDPglucose <=> UDP-D-galactose(2-)  (cytosol)
   Genes: EC2730450_RS12485 or EC2730450_RS05540 or WP_001265438.1

11. UDPglucose-Hexose-1-Phosphate Uridylyltransferase, EC 2.7.7.12
   D-galactopyranose 1-phosphate + UDPglucose <=> D-Glucose 1-phosphate + UDP-D-galactose(2-)  (cytosol)

12. UTP-Glucose-1-Phosphate Uridylyltransferase, EC 2.7.7.9
   D-Glucose 1-phosphate + H+ + UTP <=> Diphosphate + UDPglucose  (cytosol)
   Genes: WP_000183060.1 or EC2730450_RS12525 or WP_000718995.1 or EC2730450_RS08190

Genes: EC2730450_RS21880, EC2730450_RS21875, EC2730450_RS18260, EC2730450_RS01895, WP_000151734.1, EC2730450_RS21870, EC2730450_RS05530, WP_000053455.1, EC2730450_RS05535, WP_001393956.1, WP_000183060.1, EC2730450_RS12525, WP_000718995.1, EC2730450_RS08190, EC2730450_RS03460, EC2730450_RS18650, EC2730450_RS12485, EC2730450_RS05540, WP_001265438.1